Bile acid metabolism in Streptococcus agalactiae SS1014
Subsystem of AGORA2 Streptococcus agalactiae SS1014, a genome-scale metabolic model of Streptococcus agalactiae SS1014, version 2.01. It holds 3 reactions and 6 genes.

- Glycodeoxycholic Acid + Water => deoxycholic acid + Glycine + proton in the extracellular space. Glycodeoxycholate hydrolysis by bile salt hydrolase (EC 3.5.1.24), encoded by QOR44_RS00735 or GBS1014_RS03855 or WP_000842266.1 or GBS1014_RS06385 or WP_001254339.1.
- 3alpha,7alpha,12alpha,24-Tetrahydroxy-5beta-cholestanoyl-CoA + Nicotinamide adenine dinucleotide <=> 3alpha,7alpha,12alpha-trihydroxy-24-oxo-5beta-cholestan-26-oyl-CoA(4-) + proton + Nicotinamide adenine dinucleotide - reduced in the cytosol. rxn03289, encoded by GBS1014_RS01995.
- Water + Taurodeoxycholic acid => deoxycholic acid + Taurine in the extracellular space. Taurodeoxycholate hydrolysis by bile salt hydrolase (EC 3.5.1.24), encoded by WP_000842266.1 or GBS1014_RS06385 or WP_001254339.1 or QOR44_RS00735 or GBS1014_RS03855.

Genes: QOR44_RS00735, GBS1014_RS03855, WP_000842266.1, GBS1014_RS06385, WP_001254339.1, GBS1014_RS01995